Pseudomonas_SEED_model (gregmedlock/psy_recon): Tyrosine metabolism
Organism: an organism or community that the file does not name
7 reactions and 9 genes.
The model file names no subsystems; reactions are grouped by the subsystem or pathway that their identifiers have in BiGG, VMH, KEGG or MetaCyc, so a group may be only a fragment of its pathway.

1. Homogentisate:oxygen 1,2-oxidoreductase (decyclizing), EC 1.13.11.5
   O2 + Homogentisate <=> H+ + 4-Maleylacetoacetate  (cytosol_0)
   Genes: AAO57026.1

2. L tyrosine carboxy lyase tyramine forming, EC 4.1.1.25, 4.1.1.28
   H+ + L-Tyrosine => CO2 + Tyramine  (cytosol_0)
   Genes: AAO55028.1

3. 2,4-dihydroxyhept-2-enedioate hydro-lyase, EC 4.2.1.-
   H2O + 2-Hydroxyhepta-2,4-dienedioate <=> 2,4-Dihydroxyhept-2-enedioate  (cytosol_0)
   Genes: AAO56437.1

4. rxn02883, EC 4.2.1.-
   2,4-Dihydroxyhept-2-enedioate => H2O + 2-Oxohept-3-enedioate  (cytosol_0)
   Genes: AAO56437.1

5. 3 4 Dihydroxy L phenylalanine carboxy lyase, EC 4.1.1.25, 4.1.1.28
   H+ + L-Dopa <=> CO2 + Dopamine  (cytosol_0)
   Genes: AAO55028.1

6. Gentisate:oxygen 1,2-oxidoreductase (decyclizing), EC 1.13.11.4
   O2 + Gentisate <=> H+ + Maleylpyruvate  (cytosol_0)
   Genes: AAO56457.1

7. 3,4-Dihydroxyphenylethyleneglycol:NAD+ oxidoreductase, EC 1.1.1.1
   NAD + 3,4-Dihydroxyphenylethyleneglycol <=> NADH + H+ + 3,4-Dihydroxymandelaldehyde  (cytosol_0)
   Genes: AAO56449.1 or AAO57736.1 or AAO56199.1 or AAO55699.1 or AAO54859.1

Genes: AAO57026.1, AAO55028.1, AAO56437.1, AAO56457.1, AAO56449.1, AAO57736.1, AAO56199.1, AAO55699.1, AAO54859.1